One subsystem of filtered-Reactions.tbl (DriesClose/Validation-PaRMMoSaHN), a genome-scale metabolic model of an organism or community that the file does not name: 4 reactions and 4 genes.

- 2 H+ + NADH + beta-Alanine <=> H2O + NAD + 3-Aminopropanal in the cytosol. 3-aminopropanal:NAD+ oxidoreductase (EC 1.2.1.3, 1.1.1.70), encoded by KMAKEL_18435 or KMAKEL_18440. KEGG R00904; MetaNetX MNXR95748.
- 2-Oxoglutarate + Putrescine => L-Glutamate + 4-Aminobutanal in the cytosol. putrescine:2-oxoglutarate aminotransferase (EC 2.6.1.82), encoded by KMAKEL_05580 or KMAKEL_13670. KEGG R01155; MetaNetX MNXR103337.
- H2O + NAD + 4-Aminobutanal => 2 H+ + NADH + GABA in the cytosol. 4-aminobutanal:NAD+ 1-oxidoreductase (EC 1.2.1.3, 1.1.1.70), encoded by KMAKEL_18435 or KMAKEL_18440. KEGG R02549; MetaNetX MNXR95191.
- 4-Aminobutanal <=> H2O + 1-Pyrroline in the cytosol. rxn05118 (EC 2.6.1.82), encoded by KMAKEL_05580 or KMAKEL_13670. KEGG R07408; MetaNetX MNXR103470.

Subsystem: putrescine degradation I